One subsystem of SRR9206191.asm1 (Gibbons-Lab/2021_microbiome_course_data), a genome-scale metabolic model of an organism or community that the file does not name: 138 reactions and 91 genes.
The model file names no subsystems; reactions are grouped by the subsystem or pathway that their identifiers have in BiGG, VMH, KEGG or MetaCyc, so a group may be only a fragment of its pathway.

1. 2 Phosphoglycolate transport inout via proton symport
   2-Phosphoglycolate [extracellular space] + H+ [extracellular space] <-> 2-Phosphoglycolate [cytosol] + H+ [cytosol]

2. 3  AMP transport inout via proton symport
   3 AMP [extracellular space] + H+ [extracellular space] -> 3 AMP [cytosol] + H+ [cytosol]

3. 3  CMP transport in via proton symport
   3 CMP [extracellular space] + H+ [extracellular space] -> 3 CMP [cytosol] + H+ [cytosol]

4. 3 methylbutanoic acid transport H symport
   3 methylbutanoic acid [cytosol] + H+ [cytosol] <-> 3 methylbutanoic acid [extracellular space] + H+ [extracellular space]

5. 3  UMP transport in via proton symport
   3 UMP [extracellular space] + H+ [extracellular space] -> 3 UMP [cytosol] + H+ [cytosol]

6. MNXR68734
   4-Hydroxy-benzyl alcohol [extracellular space] <-> 4-Hydroxy-benzyl alcohol [cytosol]

7. Trans-4-Hydroxy-L-proline transport (transport mechanism unknown - evidence from biolog data)
   Trans 4 Hydroxy L proline [extracellular space] <-> Trans 4 Hydroxy L proline [cytosol]

8. 5 Methylthio D ribose transport inout via proton symport
   5-Methylthio-D-ribose [extracellular space] + H+ [extracellular space] -> 5-Methylthio-D-ribose [cytosol] + H+ [cytosol]

9. L-alanine transport via ABC system
   L-Alanine [extracellular space] + ATP [cytosol] + H2O [cytosol] -> ADP [cytosol] + L-Alanine [cytosol] + H+ [cytosol] + Phosphate [cytosol]
   Genes: k141_23_14 or k141_33_325 or k141_35_138 or k141_82_61

10. L-arabinose transport via proton symport
   L-Arabinose [extracellular space] + H+ [extracellular space] -> L-Arabinose [cytosol] + H+ [cytosol]
   Genes: k141_71_56

11. L asparagine reversible transport via proton symport
   L-Asparagine [extracellular space] + H+ [extracellular space] -> L-Asparagine [cytosol] + H+ [cytosol]
   Genes: k141_44_7

12. Arsenite transport via diffusion (extracellular to cytoplasm)
   Arsenite [cytosol] <-> Arsenite [extracellular space]

13. L-aspartate transport via ABC system, EC 3.6.3.21
   L-Aspartate [extracellular space] + ATP [cytosol] + H2O [cytosol] -> ADP [cytosol] + L-Aspartate [cytosol] + H+ [cytosol] + Phosphate [cytosol]
   Genes: k141_23_14 or k141_29_8 or k141_33_323 or k141_35_138 or k141_82_61

14. L aspartate reversible transport via proton symport
   L-Aspartate [extracellular space] + H+ [extracellular space] -> L-Aspartate [cytosol] + H+ [cytosol]
   Genes: k141_44_7

15. Biotin ABC transporter
   ATP [cytosol] + Biotin [extracellular space] + H2O [cytosol] -> ADP [cytosol] + Biotin [cytosol] + H+ [cytosol] + Phosphate [cytosol]
   Genes: k141_8_21

16. Calcium efflux  via ABC system, EC 3.6.3.8
   ATP [cytosol] + Calcium [cytosol] + H2O [cytosol] -> ADP [cytosol] + Calcium [extracellular space] + H+ [cytosol] + Phosphate [cytosol]
   Genes: k141_19_26

17. Cytochrome c peroxidase
   2 Ferrocytochrome c C42H53FeN8O6S2 [cytosol] + Hydrogen peroxide [periplasm] -> 2 Ferricytochrome c C42H52FeN8O6S2 [cytosol] + 2 H2O [periplasm]
   Genes: k141_13_50

18. Cadmium transport out via ABC system, EC 3.6.3.3, 3.6.3.46
   ATP [cytosol] + Cadmium [cytosol] + H2O [cytosol] -> ADP [cytosol] + Cadmium [extracellular space] + H+ [cytosol] + Phosphate [cytosol]
   Genes: k141_81_3

19. Choline transport via ABC system
   ATP [cytosol] + Choline [extracellular space] + H2O [cytosol] -> ADP [cytosol] + Choline [cytosol] + H+ [cytosol] + Phosphate [cytosol]
   Genes: k141_49_5 or (k141_49_5 and k141_50_33)

20. Choline sulfate transport in via ABC system
   ATP [cytosol] + Choline sulfate [extracellular space] + H2O [cytosol] -> ADP [cytosol] + Choline sulfate [cytosol] + H+ [cytosol] + Phosphate [cytosol]
   Genes: k141_49_5

21. MNXR1163
   ATP [cytosol] + Chsterol c [extracellular space] + H2O [cytosol] -> ADP [cytosol] + Chsterol c [cytosol] + H+ [cytosol] + Phosphate [cytosol]
   Genes: k141_33_324

22. COAt
   CoA [extracellular space] <-> CoA [cytosol]

23. L-carnitine transport via ABC system
   ATP [cytosol] + L-Carnitine [extracellular space] + H2O [cytosol] -> ADP [cytosol] + L-Carnitine [cytosol] + H+ [cytosol] + Phosphate [cytosol]
   Genes: k141_49_5

24. L-cysteine transport via ABC system, EC 3.6.3.21
   ATP [cytosol] + L-Cysteine [extracellular space] + H2O [cytosol] -> ADP [cytosol] + L-Cysteine [cytosol] + H+ [cytosol] + Phosphate [cytosol]
   Genes: k141_23_14 or k141_35_138 or k141_82_61

25. Major Facilitator(MFS) TCDB:2.A.1.14.6
   Chloride [extracellular space] <-> Chloride [cytosol]
   Genes: k141_33_223

26. D-alanine transport via proton symport
   D-Alanine [extracellular space] + H+ [extracellular space] -> D-Alanine [cytosol] + H+ [cytosol]
   Genes: k141_77_39

27. Dodecanoate transport via proton symport
   Dodecanoate (n-C12:0) [periplasm] + H+ [periplasm] -> Dodecanoate (n-C12:0) [cytosol] + H+ [cytosol]

28. 5-Deoxy-D-ribose transport by diffusion
   5'-deoxyribose [cytosol] -> 5'-deoxyribose [extracellular space]

29. D-serine transport via proton symport
   H+ [extracellular space] + D-Serine [extracellular space] -> H+ [cytosol] + D-Serine [cytosol]
   Genes: k141_77_39

30. 1-deoxy-d-xyluose transport
   1-deoxy-D-xylulose [extracellular space] <-> 1-deoxy-D-xylulose [periplasm]

31. Iron (II) transport via ABC system
   ATP [cytosol] + Fe2+ [extracellular space] + H2O [cytosol] -> ADP [cytosol] + Fe2+ [cytosol] + H+ [cytosol] + Phosphate [cytosol]
   Genes: k141_27_199 or k141_32_36 or k141_32_37 or k141_85_56 or (k141_32_36 and k141_97_26)

32. Iron (III) transport via ABC system, EC 3.6.3.30
   ATP [cytosol] + Iron (Fe3+) [extracellular space] + H2O [cytosol] -> ADP [cytosol] + Iron (Fe3+) [cytosol] + H+ [cytosol] + Phosphate [cytosol]
   Genes: k141_32_36 or k141_32_37 or k141_45_20 or k141_8_6 or k141_97_25 or (k141_32_36 and k141_32_37) or (k141_32_37 and k141_45_20) or (k141_32_37 and k141_97_25)

33. Iron  III  dicitrate transport via ABC system
   ATP [cytosol] + 2 Citrate [extracellular space] + Iron (Fe3+) [extracellular space] + H2O [cytosol] -> ADP [cytosol] + 2 Citrate [cytosol] + Iron (Fe3+) [cytosol] + H+ [cytosol] + Phosphate [cytosol]
   Genes: k141_32_36 or k141_45_20 or k141_50_78 or k141_76_33 or (k141_32_36 and k141_97_26) or (k141_45_20 and k141_97_26)

34. D-fructose transport in via proton symport (periplasm)
   D-Fructose [periplasm] + H+ [periplasm] -> D-Fructose [cytosol] + H+ [cytosol]
   Genes: k141_35_436

35. D-galactonate transport via proton symport, reversible
   D-Galactonate [extracellular space] + H+ [extracellular space] -> D-Galactonate [cytosol] + H+ [cytosol]
   Genes: k141_93_156

36. Galactarate transport in via proton symport
   D Galactarate [extracellular space] + H+ [extracellular space] -> D Galactarate [cytosol] + H+ [cytosol]

37. Galactitol transport via PEP:Pyr PTS
   Galactitol [extracellular space] + Phosphoenolpyruvate [cytosol] -> Galactitol 1-phosphate [cytosol] + Pyruvate [cytosol]
   Genes: k141_18_33

38. Galactose transport via PTS
   D-Galactose [extracellular space] + Phosphoenolpyruvate [cytosol] <-> D-Galactose 6-phosphate [cytosol] + Pyruvate [cytosol]

39. D-galacturonate transport via proton symport, reversible
   D-Galacturonate [extracellular space] + H+ [extracellular space] -> D-Galacturonate [cytosol] + H+ [cytosol]
   Genes: k141_18_36

40. D galactose transport in via proton symport
   D-Galactose [extracellular space] + H+ [extracellular space] -> D-Galactose [cytosol] + H+ [cytosol]
   Genes: k141_71_56 or k141_82_83 or k141_82_94

41. D gluconate transport via proton symport
   D Gluconate [extracellular space] + H+ [extracellular space] -> D Gluconate [cytosol] + H+ [cytosol]

42. D-glucuronate transport via proton symport, reversible
   D-Glucuronate [extracellular space] + H+ [extracellular space] -> D-Glucuronate [cytosol] + H+ [cytosol]
   Genes: k141_18_36

43. L-glutamine transport via ABC system, EC 3.6.3.21
   ATP [cytosol] + L-Glutamine [extracellular space] + H2O [cytosol] -> ADP [cytosol] + L-Glutamine [cytosol] + H+ [cytosol] + Phosphate [cytosol]
   Genes: k141_23_14 or k141_29_8 or k141_35_138 or k141_50_125 or k141_82_61

44. Glucan transport via ATP transporter
   ATP [cytosol] + Beta-1,3/1,4-glucan (Barley, n=6, Glc beta1->3,4 Glc) [extracellular space] + H2O [cytosol] -> ADP [cytosol] + Beta-1,3/1,4-glucan (Barley, n=6, Glc beta1->3,4 Glc) [cytosol] + H+ [cytosol] + Phosphate [cytosol]

45. Glucan transport via ATP transporter
   ATP [cytosol] + Beta-1,3/1,4-glucan (Barley, n=4, Glc beta1->3,4 Glc) [extracellular space] + H2O [cytosol] -> ADP [cytosol] + Beta-1,3/1,4-glucan (Barley, n=4, Glc beta1->3,4 Glc) [cytosol] + H+ [cytosol] + Phosphate [cytosol]

46. L-glutamate transport via ABC system, EC 3.6.3.21
   ATP [cytosol] + L-Glutamate [extracellular space] + H2O [cytosol] -> ADP [cytosol] + L-Glutamate [cytosol] + H+ [cytosol] + Phosphate [cytosol]
   Genes: k141_23_14 or k141_29_8 or k141_33_323 or k141_35_138 or k141_38_113 or k141_82_61

47. Glycine betaine transport via ABC system
   ATP [cytosol] + Glycine betaine [extracellular space] + H2O [cytosol] -> ADP [cytosol] + Glycine betaine [cytosol] + H+ [cytosol] + Phosphate [cytosol]
   Genes: k141_49_5 or (k141_49_5 and k141_49_6) or (k141_49_5 and k141_50_33) or (k141_49_5 and k141_49_6 and k141_49_7)

48. Glycerol-3-phosphate : phosphate antiporter
   Glycerol 3-phosphate [extracellular space] + Phosphate [cytosol] -> Glycerol 3-phosphate [cytosol] + Phosphate [extracellular space]
   Genes: k141_93_156

49. Glycine transport via ABC system
   ATP [cytosol] + Glycine [periplasm] + H2O [cytosol] -> ADP [cytosol] + Glycine [cytosol] + H+ [cytosol] + Phosphate [cytosol]
   Genes: k141_29_8 or k141_33_34

50. Glutathione transport
   ATP [cytosol] + Reduced glutathione [extracellular space] + H2O [cytosol] -> ADP [cytosol] + Reduced glutathione [cytosol] + H+ [cytosol] + Phosphate [cytosol]
   Genes: k141_29_8 or k141_82_61

51. H2s transport (diffusion)
   Hydrogen sulfide [cytosol] <-> Hydrogen sulfide [extracellular space]
   Genes: none (spontaneous)

52. Bicarbonate transport via ABC
   ATP [cytosol] + H2O [cytosol] + Bicarbonate [extracellular space] -> ADP [cytosol] + H+ [cytosol] + Bicarbonate [cytosol] + Phosphate [cytosol]
   Genes: k141_50_138

53. Heme transport via ABC system, EC 3.6.3.41
   ATP [cytosol] + H2O [cytosol] + Protoheme [extracellular space] -> ADP [cytosol] + H+ [cytosol] + Protoheme [cytosol] + Phosphate [cytosol]
   Genes: k141_97_26

54. THIA Transport
   3-[(3aS,4S,5R,7aS)-5-hydroxy-7a-methyl-1-oxo-octahydro-1H-indene-4-carboxylate [extracellular space] <-> 3-[(3aS,4S,5R,7aS)-5-hydroxy-7a-methyl-1-oxo-octahydro-1H-indene-4-carboxylate [cytosol]

55. L-histidine transport via ABC system, EC 3.6.3.21
   ATP [cytosol] + H2O [cytosol] + L-Histidine [extracellular space] -> ADP [cytosol] + H+ [cytosol] + L-Histidine [cytosol] + Phosphate [cytosol]
   Genes: k141_23_14 or k141_33_323 or k141_35_138 or k141_82_61

56. Hydroxymethl pyrimidine phosphate ABC transport
   4-Amino-5-hydroxymethyl-2-methylpyrimidine [extracellular space] + ATP [cytosol] + H2O [cytosol] -> 4-Amino-5-hydroxymethyl-2-methylpyrimidine [cytosol] + ADP [cytosol] + H+ [cytosol] + Phosphate [cytosol]
   Genes: k141_102_7

57. Na+/succinate symporter
   Sodium [extracellular space] + Succinate [extracellular space] -> Sodium [cytosol] + Succinate [cytosol]
   Genes: k141_51_3

58. Ydroxyphenylacetate transport in via proton symporter
   4-Hydroxyphenylacetate [extracellular space] + H+ [extracellular space] -> 4-Hydroxyphenylacetate [cytosol] + H+ [cytosol]

59. L-isoleucine transport via ABC system
   ATP [cytosol] + H2O [cytosol] + L-Isoleucine [extracellular space] -> ADP [cytosol] + H+ [cytosol] + L-Isoleucine [cytosol] + Phosphate [cytosol]
   Genes: k141_23_14 or k141_33_325 or k141_35_138 or k141_82_61

60. Inositol transport in via ABC transport
   ATP [cytosol] + H2O [cytosol] + Myo-Inositol [extracellular space] -> ADP [cytosol] + H+ [cytosol] + Myo-Inositol [cytosol] + Phosphate [cytosol]
   Genes: k141_35_90

61. Inositol transport in via proton symport
   H+ [extracellular space] + Myo-Inositol [extracellular space] -> H+ [cytosol] + Myo-Inositol [cytosol]
   Genes: k141_34_38 or k141_71_56

62. Cysteate transport via ABC system
   L-Cysteate [extracellular space] + ATP [cytosol] + H2O [cytosol] -> L-Cysteate [cytosol] + ADP [cytosol] + H+ [cytosol] + Phosphate [cytosol]
   Genes: k141_33_87

63. L-leucine transport via ABC system
   ATP [cytosol] + H2O [cytosol] + L-Leucine [extracellular space] -> ADP [cytosol] + H+ [cytosol] + L-Leucine [cytosol] + Phosphate [cytosol]
   Genes: k141_23_14 or k141_33_325 or k141_35_138 or k141_82_61

64. Lipoate transport via proton symport
   H+ [extracellular space] + Lipoate [extracellular space] -> H+ [cytosol] + Lipoate [cytosol]
   Genes: k141_23_28

65. Laminoribiose transport via ABC-transporter
   ATP [cytosol] + H2O [cytosol] + Laminaribiose [extracellular space] -> ADP [cytosol] + H+ [cytosol] + Laminaribiose [cytosol] + Phosphate [cytosol]

66. D-Malate transport (transport mechanism unknown - evidence from biolog data)
   D-Malate [extracellular space] <-> D-Malate [cytosol]

67. L malate reversible transport via proton symport
   H+ [extracellular space] + L-Malate [extracellular space] -> H+ [cytosol] + L-Malate [cytosol]
   Genes: k141_44_7

68. Namalate symporter
   L-Malate [extracellular space] + Sodium [extracellular space] -> L-Malate [cytosol] + Sodium [cytosol]
   Genes: k141_51_3

69. Mannotetraose transport via ABC transporter
   ATP [cytosol] + H2O [cytosol] + Mannotetraose [extracellular space] -> ADP [cytosol] + H+ [cytosol] + Mannotetraose [cytosol] + Phosphate [cytosol]

70. L methionine R oxide transport via ABC system
   ATP [cytosol] + H2O [cytosol] + L methionine R oxide [extracellular space] -> ADP [cytosol] + H+ [cytosol] + L methionine R oxide [cytosol] + Phosphate [cytosol]
   Genes: k141_110_11 or k141_49_5

71. L methionine S oxide transport via ABC system
   ATP [cytosol] + H2O [cytosol] + L Methionine S oxide [extracellular space] -> ADP [cytosol] + H+ [cytosol] + L Methionine S oxide [cytosol] + Phosphate [cytosol]
   Genes: k141_110_11 or k141_49_5

72. L-methionine transport via ABC system
   ATP [cytosol] + H2O [cytosol] + L-Methionine [extracellular space] -> ADP [cytosol] + H+ [cytosol] + L-Methionine [cytosol] + Phosphate [cytosol]
   Genes: k141_110_11 or k141_23_14 or k141_27_24 or k141_35_138 or k141_49_5 or k141_50_33 or k141_82_61

73. Na+/fumarate symporter
   Fumarate [extracellular space] + Sodium [extracellular space] -> Fumarate [cytosol] + Sodium [cytosol]
   Genes: k141_51_3

74. Methanesulfonate transport via ABC system
   ATP [cytosol] + H2O [cytosol] + Methanesulfonate [extracellular space] -> ADP [cytosol] + H+ [cytosol] + Methanesulfonate [cytosol] + Phosphate [cytosol]
   Genes: k141_33_87

75. NADH: quinone oxidoreductas, NQR-type
   4 H+ [cytosol] + Sodium [cytosol] + NADH [cytosol] + Ubiquinone-8 [cytosol] -> 3 H+ [periplasm] + Sodium [periplasm] + NAD+ [cytosol] + Ubiquinol-8 [cytosol]
   Genes: k141_33_118 and k141_33_120 and k141_33_121 and k141_33_122

76. Potassium/sodium symport system (periplasm)
   Potassium [periplasm] + Sodium [periplasm] -> Potassium [cytosol] + Sodium [cytosol]
   Genes: k141_111_3

77. Potassium transport via uniport (facilitated diffusion)
   Potassium [extracellular space] <-> Potassium [cytosol]
   Genes: k141_77_28

78. NAKtr
   Potassium [cytosol] + Sodium [extracellular space] -> Potassium [extracellular space] + Sodium [cytosol]
   Genes: k141_108_7

79. Potassium ABC transporter, EC 3.6.3.10, 3.6.3.12
   ATP [cytosol] + H2O [cytosol] + Potassium [extracellular space] -> ADP [cytosol] + H+ [cytosol] + Potassium [cytosol] + Phosphate [cytosol]
   Genes: k141_34_18 or k141_52_1 or k141_52_2 or (k141_52_1 and k141_52_2) or (k141_52_1 and k141_52_2 and k141_52_3)

80. Sodium proton antiporter (H:NA is 2)
   2 H+ [extracellular space] + Sodium [cytosol] -> 2 H+ [cytosol] + Sodium [extracellular space]
   Genes: k141_18_81 or k141_94_21 or (k141_93_107 and k141_94_21)

81. Ammonia ireversible transport (periplasm)
   H+ [periplasm] + Ammonium [periplasm] -> H+ [cytosol] + Ammonium [cytosol]
   Genes: k141_51_8

82. OXAt_1
   Oxalate [extracellular space] <-> Oxalate [cytosol]

83. PIMEtr
   Pimelate [extracellular space] -> Pimelate [cytosol]

84. Phosphate transport via ABC system, EC 3.6.3.27
   ATP [cytosol] + H2O [cytosol] + Phosphate [extracellular space] -> ADP [cytosol] + H+ [cytosol] + 2 Phosphate [cytosol]
   Genes: k141_111_34 or k141_61_15 or k141_61_16 or k141_61_17 or k141_61_18 or (k141_61_15 and k141_61_16) or (k141_61_15 and k141_61_17) or (k141_61_15 and k141_61_16 and k141_61_17) or (k141_61_15 and k141_61_16 and k141_61_18) or (k141_61_15 and k141_61_17 and k141_61_18) or (k141_61_15 and k141_61_16 and k141_61_17 and k141_61_18)

85. Phosphate transport in/out via three Na+ symporter
   3 Sodium [extracellular space] + Phosphate [extracellular space] -> 3 Sodium [cytosol] + Phosphate [cytosol]
   Genes: k141_19_13

86. Inorganic diphosphatase (sodium translocation)
   H2O [cytosol] + Sodium [cytosol] + Diphosphate [cytosol] -> H+ [cytosol] + Sodium [extracellular space] + 2 Phosphate [cytosol]
   Genes: k141_110_6

87. Diphosphate transport in via ABC system
   ATP [cytosol] + H2O [cytosol] + Diphosphate [extracellular space] -> ADP [cytosol] + H+ [cytosol] + Phosphate [cytosol] + Diphosphate [cytosol]
   Genes: k141_61_15 and k141_61_17 and k141_61_18

88. Diphosphate transporter,
   H+ [extracellular space] + Diphosphate [extracellular space] -> H+ [cytosol] + Diphosphate [cytosol]
   Genes: k141_111_34

89. L-proline transport via ABC system
   ATP [cytosol] + H2O [cytosol] + L-Proline [extracellular space] -> ADP [cytosol] + H+ [cytosol] + Phosphate [cytosol] + L-Proline [cytosol]
   Genes: k141_23_14 or k141_35_138 or k141_82_61 or (k141_49_5 and k141_49_6) or (k141_49_5 and k141_49_6 and k141_49_7)

90. Putrescine transport via ABC system, EC 3.6.3.31
   ATP [cytosol] + H2O [cytosol] + Putrescine [extracellular space] -> ADP [cytosol] + H+ [cytosol] + Phosphate [cytosol] + Putrescine [cytosol]
   Genes: k141_8_6 or (k141_8_4 and k141_8_6) or (k141_8_5 and k141_8_6) or (k141_8_3 and k141_8_4 and k141_8_6) or (k141_8_3 and k141_8_4 and k141_8_5 and k141_8_6)

91. Agmatine/putrescine antiporter (periplasm)
   Agmatine [periplasm] + Putrescine [cytosol] <-> Agmatine [cytosol] + Putrescine [periplasm]

92. Raffinose transport in via proton symport
   H+ [extracellular space] + Raffinose [extracellular space] -> H+ [cytosol] + Raffinose [cytosol]

93. Riboflavin transport in via proton symport
   H+ [extracellular space] + Riboflavin C17H20N4O6 [extracellular space] -> H+ [cytosol] + Riboflavin C17H20N4O6 [cytosol]
   Genes: k141_8_21

94. SALCt
   Salicylate [extracellular space] <-> Salicylate [cytosol]

95. L-serine transport via ABC system (periplasm)
   ATP [cytosol] + H2O [cytosol] + L-Serine [periplasm] -> ADP [cytosol] + H+ [cytosol] + Phosphate [cytosol] + L-Serine [cytosol]
   Genes: k141_33_34

96. Siderophore Mediated Iron Acquisition: Staphyloferrin A transport via ABC
   ATP [cytosol] + H2O [cytosol] + Iron bound extracellular staphyloferrin B [extracellular space] -> ADP [cytosol] + Fe2+ [cytosol] + H+ [cytosol] + Phosphate [cytosol] + Staphyloferrin B [cytosol]
   Genes: k141_32_36

97. STFRNBt
   Staphyloferrin B [cytosol] -> Staphyloferrin B [extracellular space]

98. Siderophore Mediated Iron Acquisition: Staphyloferrin B transport via ABC
   ATP [cytosol] + H2O [cytosol] + Iron bound extracellular staphyloferrin A [extracellular space] -> ADP [cytosol] + Fe2+ [cytosol] + H+ [cytosol] + Phosphate [cytosol] + Staphyloferrin A [cytosol]
   Genes: k141_32_36 and k141_97_26

99. Siderophore Mediated Iron Acquisition: Staphyloferrin A export
   ATP [cytosol] + H2O [cytosol] + Staphyloferrin A [cytosol] -> ADP [cytosol] + H+ [cytosol] + Phosphate [cytosol] + Staphyloferrin A [extracellular space]
   Genes: k141_32_36

100. Sulfate transport in via proton symport
   H+ [extracellular space] + Sulfate [extracellular space] -> H+ [cytosol] + Sulfate [cytosol]
   Genes: k141_75_67

101. Spermidine transport via ABC system, EC 3.6.3.31
   ATP [cytosol] + H2O [cytosol] + Spermidine [extracellular space] -> ADP [cytosol] + H+ [cytosol] + Phosphate [cytosol] + Spermidine [cytosol]
   Genes: k141_8_4 or k141_8_6 or (k141_8_4 and k141_8_6) or (k141_8_5 and k141_8_6) or (k141_8_3 and k141_8_4 and k141_8_6) or (k141_8_3 and k141_8_4 and k141_8_5 and k141_8_6)

102. Sulfate transport via ABC system, EC 3.6.3.25
   ATP [cytosol] + H2O [cytosol] + Sulfate [extracellular space] -> ADP [cytosol] + H+ [cytosol] + Phosphate [cytosol] + Sulfate [cytosol]
   Genes: k141_33_323 or k141_75_67

103. Sulfur diffusion
   Sulfur [extracellular space] <-> Sulfur [cytosol]
   Genes: none (spontaneous)

104. D-tartrate transport (transport mechanism unknown - evidence from biolog data)
   D-tartrate [extracellular space] <-> D-tartrate [cytosol]

105. Taurine transport via ABC system, EC 3.6.3.36
   ATP [cytosol] + H2O [cytosol] + Taurine [extracellular space] -> ADP [cytosol] + H+ [cytosol] + Phosphate [cytosol] + Taurine [cytosol]
   Genes: k141_27_32 or k141_33_87

106. Thiamine transport via ABC system
   ATP [cytosol] + H2O [cytosol] + Thiamin [extracellular space] -> ADP [cytosol] + H+ [cytosol] + Phosphate [cytosol] + Thiamin [cytosol]
   Genes: k141_102_7

107. Urate permease
   H+ [extracellular space] + Urate [extracellular space] -> H+ [cytosol] + Urate [cytosol]
   Genes: k141_38_121 or k141_77_42

108. Uracil transport in via proton symport
   H+ [extracellular space] + Uracil [extracellular space] -> H+ [cytosol] + Uracil [cytosol]
   Genes: k141_38_121 or k141_77_42

109. L-valine transport via ABC system
   ATP [cytosol] + H2O [cytosol] + L-Valine [extracellular space] -> ADP [cytosol] + H+ [cytosol] + Phosphate [cytosol] + L-Valine [cytosol]
   Genes: k141_23_14 or k141_33_325 or k141_35_138 or k141_82_61

110. Xanthine transport in via proton symport
   H+ [extracellular space] + Xanthine [extracellular space] -> H+ [cytosol] + Xanthine [cytosol]
   Genes: k141_38_121 or k141_77_42

111. Xylotriose ABC transport
   ATP [cytosol] + H2O [cytosol] + Xylotriose [extracellular space] -> ADP [cytosol] + H+ [cytosol] + Phosphate [cytosol] + Xylotriose [cytosol]
   Genes: k141_50_138

112. Oligo-xylan ABC transport
   ATP [cytosol] + H2O [cytosol] + Xylan (4 backbone units, 1 glcur side chain) [extracellular space] -> ADP [cytosol] + H+ [cytosol] + Phosphate [cytosol] + Xylan (4 backbone units, 1 glcur side chain) [cytosol]
   Genes: k141_50_138

113. Xylobiose ABC transport
   ATP [cytosol] + H2O [cytosol] + Xylobiose [extracellular space] -> ADP [cytosol] + H+ [cytosol] + Phosphate [cytosol] + Xylobiose [cytosol]
   Genes: k141_50_138

114. D-xylose transport via ABC system
   ATP [cytosol] + H2O [cytosol] + D-Xylose [extracellular space] -> ADP [cytosol] + H+ [cytosol] + Phosphate [cytosol] + D-Xylose [cytosol]
   Genes: k141_50_138 or k141_51_27

115. D-xylose transport in via proton symport
   H+ [extracellular space] + D-Xylose [extracellular space] -> H+ [cytosol] + D-Xylose [cytosol]
   Genes: k141_71_56 or k141_82_94

116. Zinc transport via ABC system, EC 3.6.3.5
   ATP [cytosol] + H2O [cytosol] + Zinc [extracellular space] -> ADP [cytosol] + H+ [cytosol] + Phosphate [cytosol] + Zinc [cytosol]
   Genes: k141_45_20 or k141_71_132 or k141_81_3 or k141_82_72 or (k141_45_20 and k141_90_53)

117. Facilitated diffusion
   Folate [extracellular space] -> Folate [cytosol]
   Genes: k141_8_21

118. Acetoin transport via ABC system
   R Acetoin [extracellular space] + ATP [cytosol] + H2O [cytosol] -> R Acetoin [cytosol] + ADP [cytosol] + H+ [cytosol] + Phosphate [cytosol]
   Genes: k141_27_24 or (k141_38_113 and k141_8_21)

119. Acetoin efflux  via ABC system
   R Acetoin [cytosol] + ATP [cytosol] + H2O [cytosol] -> R Acetoin [extracellular space] + ADP [cytosol] + H+ [cytosol] + Phosphate [cytosol]
   Genes: k141_38_113 and k141_8_21

120. Cobalt (Co+2) transport via diffusion (extracellular to cytoplasm)
   Co2+ [cytosol] <-> Co2+ [extracellular space]
   Genes: k141_110_2 or k141_20_19

121. Cobalt transport via ABC system
   ATP [cytosol] + Co2+ [extracellular space] + H2O [cytosol] -> ADP [cytosol] + Co2+ [cytosol] + H+ [cytosol] + Phosphate [cytosol]
   Genes: k141_23_14 or k141_33_87 or k141_71_132 or k141_80_15

122. Copper transport via ABC system, EC 3.6.3.4
   ATP [cytosol] + Copper [extracellular space] + H2O [cytosol] -> ADP [cytosol] + Copper [cytosol] + H+ [cytosol] + Phosphate [cytosol]
   Genes: k141_33_140

123. Copper export via ATPase, EC 3.6.3.4
   ATP [cytosol] + Copper [cytosol] + H2O [cytosol] -> ADP [cytosol] + Copper [extracellular space] + H+ [cytosol] + Phosphate [cytosol]
   Genes: k141_33_140

124. LACLt2
   L-Lactate [extracellular space] <-> L-Lactate [cytosol]
   Genes: k141_50_111

125. Malate HNa lactate antiporter
   2 H+ [extracellular space] + L-Lactate [cytosol] + L-Malate [extracellular space] + Sodium [cytosol] -> 2 H+ [cytosol] + L-Lactate [extracellular space] + L-Malate [cytosol] + Sodium [extracellular space]
   Genes: k141_93_107

126. D-methionine transport via ABC system
   ATP [cytosol] + H2O [cytosol] + D-Methionine [extracellular space] -> ADP [cytosol] + H+ [cytosol] + D-Methionine [cytosol] + Phosphate [cytosol]
   Genes: k141_110_11 or k141_27_24 or k141_49_5 or k141_50_33 or (k141_49_6 and k141_82_61)

127. Methionine antiporter
   H+ [extracellular space] + D-Methionine [cytosol] -> H+ [cytosol] + D-Methionine [extracellular space]
   Genes: k141_30_18

128. Magnesium transport via ABC system, EC 3.6.3.2
   ATP [cytosol] + H2O [cytosol] + Magnesium [extracellular space] -> ADP [cytosol] + H+ [cytosol] + Magnesium [cytosol] + Phosphate [cytosol]
   Genes: k141_110_2 or k141_35_52

129. Magnesium transport in/out via permease (no H+)
   Magnesium [cytosol] <-> Magnesium [extracellular space]
   Genes: k141_110_2 or k141_20_19 or k141_77_30 or k141_87_41

130. Manganese transport via ABC system, EC 3.6.3.35
   ATP [cytosol] + H2O [cytosol] + Manganese [extracellular space] -> ADP [cytosol] + H+ [cytosol] + Manganese [cytosol] + Phosphate [cytosol]
   Genes: k141_102_7 or k141_45_20 or (k141_45_20 and k141_90_53)

131. Mn2t
   2 H+ [extracellular space] + Manganese [cytosol] -> 2 H+ [cytosol] + Manganese [extracellular space]
   Genes: k141_100_59

132. Manganese transport in via proton symport
   H+ [extracellular space] + Manganese [extracellular space] -> H+ [cytosol] + Manganese [cytosol]
   Genes: k141_100_59

133. Molybdate transport via ABC system, EC 3.6.3.29
   ATP [cytosol] + H2O [cytosol] + Molybdate [extracellular space] -> ADP [cytosol] + H+ [cytosol] + Molybdate [cytosol] + Phosphate [cytosol]
   Genes: k141_85_56 or k141_91_21

134. T06232b, EC 3.6.3.29
   ATP [cytosol] + H2O [cytosol] + Molybdate [cytosol] -> ADP [cytosol] + H+ [cytosol] + Molybdate [extracellular space] + Phosphate [cytosol]
   Genes: k141_85_56

135. Nickel transport via ABC system, EC 3.6.3.24
   ATP [cytosol] + H2O [cytosol] + Nickel [extracellular space] -> ADP [cytosol] + H+ [cytosol] + Nickel [cytosol] + Phosphate [cytosol]
   Genes: k141_50_33

136. Nickel transport in/out via permease(noH+)
   Nickel [cytosol] <-> Nickel [extracellular space]
   Genes: k141_20_19

137. D-ribose transport via ABC system, EC 3.6.3.17
   ATP [cytosol] + H2O [cytosol] + D-Ribose [extracellular space] -> ADP [cytosol] + H+ [cytosol] + Phosphate [cytosol] + D-Ribose [cytosol]
   Genes: k141_110_11 or k141_51_27

138. D ribose transport out via ABC system
   ATP [cytosol] + H2O [cytosol] + D-Ribose [cytosol] -> ADP [cytosol] + H+ [cytosol] + Phosphate [cytosol] + D-Ribose [extracellular space]
   Genes: k141_110_11

Genes: k141_27_24, k141_38_113, k141_8_21, k141_23_14, k141_33_325, k141_35_138, k141_82_61, k141_71_56, k141_44_7, k141_29_8, k141_33_323, k141_19_26, k141_13_50, k141_81_3, k141_49_5, k141_50_33, k141_33_324, k141_110_2, k141_20_19, k141_33_87, k141_71_132, k141_80_15, k141_33_223, k141_33_140, k141_77_39, k141_27_199, k141_32_36, k141_32_37, k141_85_56, k141_97_26, k141_45_20, k141_8_6, k141_97_25, k141_50_78, k141_76_33, k141_35_436, k141_93_156, k141_18_33, k141_18_36, k141_82_83, k141_82_94, k141_50_125, k141_49_6, k141_49_7, k141_33_34, k141_50_138, k141_102_7, k141_51_3, k141_35_90, k141_34_38, k141_34_18, k141_52_1, k141_52_2, k141_52_3, k141_77_28, k141_50_111, k141_23_28, k141_93_107, k141_110_11, k141_30_18, k141_35_52, k141_77_30, k141_87_41, k141_90_53, k141_100_59, k141_91_21, k141_33_118, k141_33_120, k141_33_121, k141_33_122, k141_111_3, k141_108_7, k141_18_81, k141_94_21, k141_51_8, k141_111_34, k141_61_15, k141_61_16, k141_61_17, k141_61_18, k141_19_13, k141_110_6, k141_8_4, k141_8_5, k141_8_3, k141_51_27, k141_75_67, k141_27_32, k141_38_121, k141_77_42, k141_82_72

Subsystem: Transport